One subsystem of Path2Models BMID000000140206, a genome-scale metabolic model of Cytophaga hutchinsonii (strain ATCC 33406 / NCIMB 9469): 1 reaction and 2 genes.
The model assigns no subsystems; reactions are grouped by the KEGG pathway of their KEGG reaction, so a group may be only a fragment of its pathway. Arrows are two-way because the pipeline did not curate directions.

reaction | equation | compartment | EC | gene rule | PMID
R05551 | H2O + acrylamide <-> acrylate + NH4(+) | intracellular | 3.5.1.4, 3.5.1.49 | MetaCyc_GJ83_2177_MONOMER or MetaCyc_GJ83_2376_MONOMER | -

Genes: MetaCyc_GJ83_2177_MONOMER, MetaCyc_GJ83_2376_MONOMER

Subsystem: Styrene degradation